One subsystem of BF (cumbof/muODE), a genome-scale metabolic model of an organism or community that the file does not name: 25 reactions.

1. 2,5-dioxopentanoate:NADP+ 5-oxidoreductase, EC 1.2.1.3
   H2O + NADP + 2,5-Dioxopentanoate ⇌ 2 H+ + NADPH + 2-Oxoglutarate  (cytosol)

2. Acetaldehyde:NAD+ oxidoreductase, EC 1.2.1.3
   H2O + NAD + Acetaldehyde → 2 H+ + NADH + Acetate  (cytosol)

3. 3-aminopropanal:NAD+ oxidoreductase, EC 1.2.1.3
   2 H+ + NADH + beta-Alanine ⇌ H2O + NAD + 3-Aminopropanal  (cytosol)

4. D-Glyceraldehyde:NAD+ oxidoreductase, EC 1.2.1.3
   H2O + NAD + D-Glyceraldehyde → 2 H+ + NADH + Glycerate  (cytosol)

5. 4-Aminobutyraldehyde:NAD+ oxidoreductase, EC 1.2.1.3
   H2O + NADP + 4-Aminobutanal → 2 H+ + NADPH + GABA  (cytosol)

6. 4-aminobutanal:NAD+ 1-oxidoreductase, EC 1.2.1.3
   H2O + NAD + 4-Aminobutanal → 2 H+ + NADH + GABA  (cytosol)

7. Indole-3-acetaldehyde:NAD+ oxidoreductase, EC 1.2.1.3
   H2O + NAD + Indoleacetaldehyde ⇌ 2 H+ + NADH + Indoleacetate  (cytosol)

8. 2-Propyn-1-al:NAD+ oxidoreductase, EC 1.2.1.3
   H2O + NAD + 2-Propyn-1-al ⇌ 2 H+ + NADH + Propynoate  (cytosol)

9. D-Glucuronolactone:NAD+ oxidoreductase, EC 1.2.1.3
   2 H2O + NAD + Glucurone → 3 H+ + NADH + D-Glucarate  (cytosol)

10. 4-Trimethylammoniobutanal:NAD+ 1-oxidoreductase, EC 1.2.1.3
   H2O + NAD + 4-Trimethylammoniobutanal ⇌ 2 H+ + NADH + gamma-butyrobetaine  (cytosol)

11. 3,4-Dihydroxyphenylacetaldehyde:NAD+ oxidoreductase, EC 1.2.1.3
   H2O + NAD + Protocatechuatealdehyde ⇌ 2 H+ + NADH + Homoprotocatechuate  (cytosol)

12. (S)-Methylmalonate semialdehyde:NAD+ oxidoreductase, EC 1.2.1.3
   H2O + NAD + 3-Oxo-2-methylpropanoate ⇌ 2 H+ + NADH + Methylmalonate  (cytosol)

13. Imidazole acetaldehyde:NAD+ oxidoreductase, EC 1.2.1.3
   H2O + NAD + Imidazole acetaldehyde ⇌ 2 H+ + NADH + 4-Imidazoleacetate  (cytosol)

14. 3alpha,7alpha-Dihydroxy-5beta-cholestan-26-al:NAD+ oxidoreductase, EC 1.2.1.3
   H2O + NAD + 3alpha,7alpha-Dihydroxy-5beta-cholestan-26-al ⇌ 2 H+ + NADH + 3alpha,7alpha-Dihydroxy-5beta-cholestanate  (cytosol)

15. 3,4-Dihydroxymandelaldehyde:NAD+ oxidoreductase, EC 1.2.1.3
   H2O + NAD + 3,4-Dihydroxymandelaldehyde ⇌ 2 H+ + NADH + Dihydroxymandelic acid  (cytosol)

16. 3-Methoxy-4-hydroxyphenylglycolaldehyde:NAD+ oxidoreductase, EC 1.2.1.3
   H2O + NAD + 3-Methoxy-4-hydroxyphenylglycolaldehyde ⇌ 2 H+ + NADH + Vanillylmandelic acid  (cytosol)

17. 5-Hydroxyindoleacetaldehyde:NAD+ oxidoreductase, EC 1.2.1.3
   H2O + NAD + 5-Hydroxyindoleacetaldehyde ⇌ 2 H+ + NADH + 5-Hydroxyindoleacetate  (cytosol)

18. N4-Acetylaminobutanal:NAD+ oxidoreductase, EC 1.2.1.3
   H2O + NAD + N4-Acetylaminobutanal ⇌ 2 H+ + NADH + 4-Acetamidobutanoate  (cytosol)

19. Chloroacetaldehyde:NAD+ oxidoreductase, EC 1.2.1.3
   H2O + NAD + 2-Chloroethanal ⇌ 2 H+ + NADH + Chloroacetic acid  (cytosol)

20. Aldehyde:NAD+ oxidoreductase, EC 1.2.1.3
   H2O + NAD + Perillaldehyde ⇌ 2 H+ + NADH + Perillic acid  (cytosol)

21. 1-octanal dehydrogenase (NAD+), EC 1.2.1.3
   H2O + NAD + octanal ⇌ 2 H+ + NADH + octanoate  (cytosol)

22. fatty aldehyde dehydrogenase, EC 1.2.1.3
   H2O + NAD + 1-Octanal ⇌ 2 H+ + NADH + octanoate  (cytosol)

23. aldehyde dehydrogenase, putative / antiquitin, putative, EC 1.2.1.3
   H2O + NADP + Acetaldehyde → 2 H+ + NADPH + Acetate  (cytosol)

24. 3-Butyn-1-al:NAD+ oxidoreductase, EC 1.2.1.3
   H2O + NAD + 3-Butyn-1-al ⇌ 2 H+ + NADH + 3-Butynoate  (cytosol)

25. ALDEHYDE DEHYDROGENASE, EC 1.2.1.3
   H2O + NAD + 2-Oxopropanal → Pyruvate + 2 H+ + NADH  (cytosol)

Subsystem: limonene degradation IV (anaerobic)